One subsystem of Gut microbiome atlas model msp_0762, a genome-scale metabolic model of Ruminococcaceae bacterium UBA1821 / [Clostridium] sp. CAG:678 (metagenomic species pangenome msp_0762): 5 reactions.
The model file names no subsystems; reactions are grouped by the subsystem or pathway that their identifiers have in BiGG, VMH, KEGG or MetaCyc, so a group may be only a fragment of its pathway.

- ATP + Pyridoxal -> ADP + Pyridoxal phosphate in the cytosol. ATP:pyridoxal 5'-phosphotransferase (EC 2.7.1.35), no gene assigned.
- ATP + Pyridoxol -> ADP + Pyridoxine phosphate in the cytosol. ATP:pyridoxal 5'-phosphotransferase (EC 2.7.1.35), no gene assigned.
- ATP + PM -> ADP + Pyridoxamine phosphate in the cytosol. ATP:pyridoxal 5'-phosphotransferase (EC 2.7.1.35), no gene assigned.
- 2-Oxoglutarate + 4-(Phosphonooxy)-threonine <-> L-Glutamate + 2-Oxo-3-hydroxy-4-phosphobutanoate in the cytosol. O-Phospho-4-hydroxy-L-threonine:2-oxoglutarate aminotransferase (EC 2.6.1.52), no gene assigned.
- H2O + 4-(Phosphonooxy)-threonine -> Phosphate + H+ + 4-Hydroxy-L-threonine in the cytosol. O-Phospho-4-hydroxy-L-threonine phospho-lyase (adding water) (EC 4.2.3.1), no gene assigned.

Subsystem: Vitamin B6 metabolism